AGORA2 Escherichia coli KTE138: Ascorbate and aldarate metabolism
Organism: Escherichia coli KTE138
8 reactions and 13 genes.

reaction | equation | compartment | EC | gene rule | PMID
2-Dehydro-3-deoxy-L-arabinonate hydro-lyase | 2-Dehydro-3-deoxy-L-pentonate → 2,5-Dioxopentanoate + H2O | cytosol | 4.2.1.43 | WK1_RS11475 or WP_000048190.1 | -
L-ascorbate 6-phosphate lactonase | L-ascorbate-6-phosphate + H2O → 3-keto-L-gulonate-6-phosphate + H+ | cytosol | 3.1.1.- | WK1_RS00960 | -
galactarate dehydratase | D-Galactarate → 5-Dehydro-4-deoxy-D-glucarate + H2O | cytosol | 4.2.1.42 | WK1_RS06195 or (WP_001226587.1 or WP_000699436.1 or WK1_RS11535 or WK1_RS02955) | -
5-dehydro-4-deoxyglucarate aldolase | 5-Dehydro-4-deoxy-D-glucarate → 2-Hydroxy-3-oxopropanoate + Pyruvate | cytosol | 4.1.2.20 | WK1_RS06205 | -
2-dehydro-3-deoxyglucarate aldolase (EC 4.1.2.20) | 2-Hydroxy-3-oxopropanoate + Pyruvate ⇌ 2-Dehydro-3-deoxy-D-glucarate | cytosol | 4.1.2.20 | WK1_RS06205 | -
glucarate dehydratase | D-glucarate(2-) → 5-Dehydro-4-deoxy-D-glucarate + H2O | cytosol | 4.2.1.40 | WP_000098237.1 or WK1_RS08055 or WP_000211815.1 | -
D-glucarate hydro-lyase | D-glucarate(2-) → 2-Dehydro-3-deoxy-D-glucarate + H2O | cytosol | 4.2.1.40 | WP_000098237.1 or WK1_RS08055 or WP_000211815.1 | -
L-Gulono-1,4-lactone lactonohydrolase | L-gulono-1,4-lactone + H2O ⇌ L-gulonate + H+ | cytosol | - | WP_000635545.1 | -